One subsystem of Path2Models BMID000000141207, a genome-scale metabolic model of Prochlorococcus marinus subsp. pastoris (strain CCMP1986 / MED4): 44 reactions and 12 genes.
The model assigns no subsystems; reactions are grouped by the KEGG pathway of their KEGG reaction, so a group may be only a fragment of its pathway. Arrows are two-way because the pipeline did not curate directions.

1. R07765, EC 1.3.1.93
   H(+) + NADH(2-) + (2E)-Octadecenoyl-[acp] <-> Octadecanoyl-[acyl-carrier protein] + NAD(+)  (intracellular)
   Genes: PMM0282

2. Acyl-[acyl-carrier-protein],hydrogen-donor:oxygen oxidoreductase, EC 1.14.19.2
   Oleoyl-[acyl-carrier protein] + 2 H2O + an oxidized electron acceptor <-> Octadecanoyl-[acyl-carrier protein] + AH2 + dioxygen  (intracellular)
   Genes: PMM1672

3. Hexadecanoyl-[acyl-carrier protein]:malonyl-CoA C-acyltransferase(decarboxylating, oxoacyl- and enoyl-reducing), EC 1.3.1.9, 2.3.1.86
   H(+) + NADH(2-) + trans-Hexadec-2-enoyl-[acp] <-> NAD(+) + palmitoyl-[acyl-carrier protein]  (intracellular)
   Genes: PMM0282

4. R07762, EC 2.3.1.179, 2.3.1.199, 2.3.1.41
   CO(2) + 3-Oxostearoyl-[acp] + holo-[acyl-carrier protein] <-> carboxyacetyl-[acyl-carrier protein] + palmitoyl-[acyl-carrier protein]  (intracellular)
   Genes: PMM1609

5. Hexadecanoyl-[acyl-carrier protein:malonyl-CoA C-acyltransferase(decarboxylating, oxoacyl- and enoyl-reducing and thioester-hydrolysing), EC 1.3.1.10, 2.3.1.85
   H(+) + trans-Hexadec-2-enoyl-[acp] + NADPH <-> NADP(+) + palmitoyl-[acyl-carrier protein]  (intracellular)
   Genes: PMM0282

6. R07763, EC 1.1.1.100
   H(+) + 3-Oxostearoyl-[acp] + NADPH <-> 3-Hydroxyoctadecanoyl-[acp] + NADP(+)  (intracellular)
   Genes: PMM0453

7. R07764, EC 4.2.1.134
   H2O + (2E)-Octadecenoyl-[acp] <-> 3-Hydroxyoctadecanoyl-[acp]  (intracellular)
   Genes: PMM1336

8. (3R)-3-Hydroxypalmitoyl-[acyl-carrier-protein]:NADP+ oxidoreductase, EC 1.1.1.100, 2.3.1.85, 2.3.1.86
   H(+) + 3-oxopalmitoyl-[acyl-carrier protein] + NADPH <-> (3R)-3-Hydroxypalmitoyl-[acyl-carrier protein] + NADP(+)  (intracellular)
   Genes: PMM0453

9. (3R)-3-Hydroxypalmitoyl-[acyl-carrier-protein] hydro-lyase, EC 2.3.1.85, 2.3.1.86, 4.2.1.59, 4.2.1.61
   H2O + trans-Hexadec-2-enoyl-[acp] <-> (3R)-3-Hydroxypalmitoyl-[acyl-carrier protein]  (intracellular)
   Genes: PMM1336

10. (3R)-3-Hydroxytetradecanoyl-[acyl-carrier-protein]:NADP+ oxidoreductase, EC 1.1.1.100, 2.3.1.85, 2.3.1.86
   H(+) + 3-Oxotetradecanoyl-[acp] + NADPH <-> (3R)-3-Hydroxytetradecanoyl-[acyl-carrier protein] + NADP(+)  (intracellular)
   Genes: PMM0453

11. (3R)-3-Hydroxypalmitoyl-[acyl-carrier-protein] hydro-lyase, EC 2.3.1.85, 2.3.1.86, 4.2.1.59, 4.2.1.61
   H2O + trans-Tetradec-2-enoyl-[acp] <-> (3R)-3-Hydroxytetradecanoyl-[acyl-carrier protein]  (intracellular)
   Genes: PMM1336

12. (3R)-3-Hydroxydodecanoyl-[acyl-carrier-protein]:NADP+ oxidoreductase, EC 1.1.1.100, 2.3.1.85, 2.3.1.86
   H(+) + 3-Oxododecanoyl-[acp] + NADPH <-> (R)-3-Hydroxydodecanoyl-[acp] + NADP(+)  (intracellular)
   Genes: PMM0453

13. (3R)-3-Hydroxybutanoyl-[acyl-carrier-protein] hydro-lyase, EC 2.3.1.85, 2.3.1.86, 4.2.1.58, 4.2.1.59, 4.2.1.60, 4.2.1.61
   H2O + trans-Dodec-2-enoyl-[acp] <-> (R)-3-Hydroxydodecanoyl-[acp]  (intracellular)
   Genes: PMM1336

14. (3R)-3-Hydroxydecanoyl-[acyl-carrier-protein]:NADP+ oxidoreductase, EC 1.1.1.100, 2.3.1.85, 2.3.1.86
   H(+) + 3-Oxodecanoyl-[acp] + NADPH <-> (3R)-3-Hydroxydecanoyl-[acyl-carrier protein] + NADP(+)  (intracellular)
   Genes: PMM0453

15. (3R)-3-Hydroxybutanoyl-[acyl-carrier-protein] hydro-lyase, EC 2.3.1.85, 2.3.1.86, 4.2.1.58, 4.2.1.59, 4.2.1.60, 4.2.1.61
   H2O + trans-Dec-2-enoyl-[acp] <-> (3R)-3-Hydroxydecanoyl-[acyl-carrier protein]  (intracellular)
   Genes: PMM1336

16. (3R)-3-Hydroxyoctanoyl-[acyl-carrier-protein]:NADP+ oxidoreductase, EC 1.1.1.100, 2.3.1.85, 2.3.1.86
   H(+) + 3-Oxooctanoyl-[acp] + NADPH <-> (3R)-3-Hydroxyoctanoyl-[acyl-carrier protein] + NADP(+)  (intracellular)
   Genes: PMM0453

17. (3R)-3-Hydroxybutanoyl-[acyl-carrier-protein] hydro-lyase, EC 2.3.1.85, 2.3.1.86, 4.2.1.58, 4.2.1.59, 4.2.1.61
   H2O + trans-Oct-2-enoyl-[acp] <-> (3R)-3-Hydroxyoctanoyl-[acyl-carrier protein]  (intracellular)
   Genes: PMM1336

18. (3R)-3-Hydroxyhexanoyl-[acyl-carrier-protein]:NADP+ oxidoreductase, EC 1.1.1.100, 2.3.1.85, 2.3.1.86
   H(+) + 3-Oxohexanoyl-[acp] + NADPH <-> (R)-3-Hydroxyhexanoyl-[acp] + NADP(+)  (intracellular)
   Genes: PMM0453

19. (3R)-3-Hydroxybutanoyl-[acyl-carrier-protein] hydro-lyase, EC 2.3.1.85, 2.3.1.86, 4.2.1.58, 4.2.1.59
   H2O + trans-Hex-2-enoyl-[acp] <-> (R)-3-Hydroxyhexanoyl-[acp]  (intracellular)
   Genes: PMM1336

20. (3R)-3-Hydroxybutanoyl-[acyl-carrier protein]:NADP+ oxidoreductase, EC 1.1.1.100, 2.3.1.85, 2.3.1.86
   H(+) + acetoacetyl-[acyl-carrier protein] + NADPH <-> NADP(+) + (3R)-3-Hydroxybutanoyl-[acyl-carrier protein]  (intracellular)
   Genes: PMM0453

21. (3R)-3-Hydroxybutanoyl-[acyl-carrier-protein] hydro-lyase, EC 4.2.1.58, 4.2.1.59
   H2O + But-2-enoyl-[acyl-carrier protein] <-> (3R)-3-Hydroxybutanoyl-[acyl-carrier protein]  (intracellular)
   Genes: PMM1336

22. Tetradecanoyl-[acyl-carrier protein]:malonyl-CoA C-acyltransferase(decarboxylating, oxoacyl- and enoyl-reducing and thioester-hydrolysing), EC 1.3.1.10, 2.3.1.85
   H(+) + trans-Tetradec-2-enoyl-[acp] + NADPH <-> NADP(+) + myristoyl-[acyl-carrier protein]  (intracellular)
   Genes: PMM0282

23. Tetradecanoyl-[acyl-carrier protein]:malonyl-[acyl-carrier-protein] C-acyltransferase (decarboxylating), EC 2.3.1.179, 2.3.1.180, 2.3.1.41, 2.3.1.85, 2.3.1.86
   CO(2) + 3-oxopalmitoyl-[acyl-carrier protein] + holo-[acyl-carrier protein] <-> carboxyacetyl-[acyl-carrier protein] + myristoyl-[acyl-carrier protein]  (intracellular)
   Genes: PMM1609

24. Acyl-[acyl-carrier-protein]:malonyl-[acyl-carrier-protein] C-acyltransferase (decarboxylating), EC 2.3.1.179, 2.3.1.180, 2.3.1.41, 2.3.1.85, 2.3.1.86
   acetyl-[acyl-carrier protein] + carboxyacetyl-[acyl-carrier protein] <-> acetoacetyl-[acyl-carrier protein] + CO(2) + holo-[acyl-carrier protein]  (intracellular)
   Genes: PMM0136 or PMM1609

25. acetyl-CoA:[acyl-carrier-protein] S-acetyltransferase, EC 2.3.1.179, 2.3.1.180, 2.3.1.38, 2.3.1.41, 2.3.1.85, 2.3.1.86
   CoA + acetyl-[acyl-carrier protein] <-> acetyl-CoA(4-) + holo-[acyl-carrier protein]  (intracellular)
   Genes: PMM0136

26. dodecanoyl-[acyl-carrier-protein]:malonyl-[acyl-carrier-protein] C-acyltransferase (decarboxylating), EC 2.3.1.179, 2.3.1.180, 2.3.1.41, 2.3.1.85, 2.3.1.86
   CO(2) + 3-Oxotetradecanoyl-[acp] + holo-[acyl-carrier protein] <-> carboxyacetyl-[acyl-carrier protein] + a dodecanoyl-[acp]  (intracellular)
   Genes: PMM1609

27. Dodecanoyl-[acyl-carrier protein]:malonyl-CoA C-acyltransferase(decarboxylating, oxoacyl- and enoyl-reducing), EC 1.3.1.9, 2.3.1.86
   H(+) + NADH(2-) + trans-Dodec-2-enoyl-[acp] <-> a dodecanoyl-[acp] + NAD(+)  (intracellular)
   Genes: PMM0282

28. Dodecanoyl-[acyl-carrier protein]: malonyl-CoA C-acyltransferase(decarboxylating, oxoacyl- and enoyl-reducing and thioester-hydrolysing), EC 1.3.1.10, 2.3.1.85
   H(+) + trans-Dodec-2-enoyl-[acp] + NADPH <-> NADP(+) + a dodecanoyl-[acp]  (intracellular)
   Genes: PMM0282

29. Decanoyl-[acyl-carrier protein]:malonyl-CoA C-acyltransferase(decarboxylating, oxoacyl- and enoyl-reducing and thioester-hydrolysing), EC 1.3.1.10, 2.3.1.85
   H(+) + trans-Dec-2-enoyl-[acp] + NADPH <-> decanoyl-[acyl-carrier protein] + NADP(+)  (intracellular)
   Genes: PMM0282

30. Decanoyl-[acyl-carrier protein]:malonyl-[acyl-carrier-protein] C-acyltransferase (decarboxylating), EC 2.3.1.179, 2.3.1.180, 2.3.1.41, 2.3.1.85, 2.3.1.86
   CO(2) + 3-Oxododecanoyl-[acp] + holo-[acyl-carrier protein] <-> decanoyl-[acyl-carrier protein] + carboxyacetyl-[acyl-carrier protein]  (intracellular)
   Genes: PMM1609

31. Decanoyl-[acyl-carrier protein]:malonyl-CoA C-acyltransferase(decarboxylating, oxoacyl- and enoyl-reducing), EC 1.3.1.9, 2.3.1.86
   H(+) + NADH(2-) + trans-Dec-2-enoyl-[acp] <-> decanoyl-[acyl-carrier protein] + NAD(+)  (intracellular)
   Genes: PMM0282

32. Tetradecanoyl-[acyl-carrier protein]:malonyl-CoA C-acyltransferase(decarboxylating, oxoacyl- and enoyl-reducing), EC 1.3.1.9, 2.3.1.86
   H(+) + NADH(2-) + trans-Tetradec-2-enoyl-[acp] <-> myristoyl-[acyl-carrier protein] + NAD(+)  (intracellular)
   Genes: PMM0282

33. Octanoyl-[acyl-carrier protein]:malonyl-CoA C-acyltransferase(decarboxylating, oxoacyl- and enoyl-reducing), EC 1.3.1.9, 2.3.1.86
   H(+) + NADH(2-) + trans-Oct-2-enoyl-[acp] <-> NAD(+) + octanoyl-[acyl-carrier protein]  (intracellular)
   Genes: PMM0282

34. Hexanoyl-[acyl-carrier protein]:malonyl-CoA C-acyltransferase(decarboxylating, oxoacyl- and enoyl-reducing), EC 1.3.1.9, 2.3.1.86
   H(+) + NADH(2-) + trans-Hex-2-enoyl-[acp] <-> Hexanoyl-[acp] + NAD(+)  (intracellular)
   Genes: PMM0282

35. hexanoyl-[acyl-carrier protein]:malonyl-[acyl-carrier-protein] C-acyltransferase (decarboxylating), EC 2.3.1.179, 2.3.1.180, 2.3.1.41, 2.3.1.85, 2.3.1.86
   CO(2) + 3-Oxooctanoyl-[acp] + holo-[acyl-carrier protein] <-> carboxyacetyl-[acyl-carrier protein] + Hexanoyl-[acp]  (intracellular)
   Genes: PMM1609

36. Hexanoyl-[acyl-carrier protein]:oxoacyl- and enoyl-reducing and thioester-hydrolysing), EC 1.3.1.10, 2.3.1.85
   H(+) + trans-Hex-2-enoyl-[acp] + NADPH <-> Hexanoyl-[acp] + NADP(+)  (intracellular)
   Genes: PMM0282

37. Octanoyl-[acyl-carrier protein]:malonyl-CoA C-acyltransferase(decarboxylating, oxoacyl- and enoyl-reducing and thioester-hydrolysing), EC 1.3.1.10, 2.3.1.85
   H(+) + trans-Oct-2-enoyl-[acp] + NADPH <-> NADP(+) + octanoyl-[acyl-carrier protein]  (intracellular)
   Genes: PMM0282

38. Butyryl-[acyl-carrier protein]:malonyl-CoA C-acyltransferase(decarboxylating, oxoacyl- and enoyl-reducing and thioester-hydrolysing), EC 1.3.1.10
   H(+) + But-2-enoyl-[acyl-carrier protein] + NADPH <-> Butyryl-[acp] + NADP(+)  (intracellular)
   Genes: PMM0282

39. butyryl-[acyl-carrier protein]:malonyl-[acyl-carrier-protein] C-acyltransferase (decarboxylating), EC 2.3.1.179, 2.3.1.180, 2.3.1.41, 2.3.1.85, 2.3.1.86
   CO(2) + 3-Oxohexanoyl-[acp] + holo-[acyl-carrier protein] <-> carboxyacetyl-[acyl-carrier protein] + Butyryl-[acp]  (intracellular)
   Genes: PMM1609

40. Butyryl-[acyl-carrier protein]:malonyl-CoA C-acyltransferase(decarboxylating, oxoacyl- and enoyl-reducing), EC 1.3.1.9, 2.3.1.86
   H(+) + NADH(2-) + But-2-enoyl-[acyl-carrier protein] <-> Butyryl-[acp] + NAD(+)  (intracellular)
   Genes: PMM0282

41. Octanoyl-[acyl-carrier protein]:malonyl-[acyl-carrier-protein] C-acyltransferase (decarboxylating), EC 2.3.1.179, 2.3.1.180, 2.3.1.41, 2.3.1.85, 2.3.1.86
   CO(2) + 3-Oxodecanoyl-[acp] + holo-[acyl-carrier protein] <-> carboxyacetyl-[acyl-carrier protein] + octanoyl-[acyl-carrier protein]  (intracellular)
   Genes: PMM1609

42. Malonyl-CoA:[acyl-carrier-protein] S-malonyltransferase, EC 2.3.1.0, 2.3.1.39, 2.3.1.85, 2.3.1.86
   CoA + carboxyacetyl-[acyl-carrier protein] <-> malonyl-CoA(5-) + holo-[acyl-carrier protein]  (intracellular)
   Genes: PMM0137

43. Acetyl-CoA:carbon-dioxide ligase (ADP-forming), EC 6.4.1.2
   H(+) + malonyl-CoA(5-) + ADP + phosphate <-> acetyl-CoA(4-) + ATP + bicarbonate  (intracellular)
   Genes: PMM0027 or PMM0060 or PMM0534 or PMM0784

44. Palmitate:CoA ligase (AMP-forming), EC 6.2.1.12, 6.2.1.3
   diphosphate(3-) + AMP + palmitoyl-CoA <-> palmitate + CoA + ATP  (intracellular)
   Genes: PMM0402

Subsystem: Fatty acid biosynthesis